One subsystem of Lactobacillus taiwanensis strain 111u (Tjmoutinho/Lactobacillus), a genome-scale metabolic model of Lactobacillus taiwanensis: 6 reactions and 6 genes.
The model file names no subsystems; reactions are grouped by the subsystem or pathway that their identifiers have in BiGG, VMH, KEGG or MetaCyc, so a group may be only a fragment of its pathway.

reaction | equation | compartment | EC | gene rule | PMID
ATP:6-deoxy-L-galactose 1-phosphotransferase | ATP + L-Fucose ⇌ ADP + H+ + L-Fucose 1-phosphate | cytosol | 2.7.1.52 | 508451_._15_._peg_._1907 | -
ATP:D-fructose 1-phosphotransferase | ATP + D-Fructose ⇌ ADP + H+ + D-fructose-1-phosphate | cytosol | 2.7.1.3 | 508451_._15_._peg_._1952 | -
ATP:D-fructose-1-phosphate 6-phosphotransferase | ATP + D-fructose-1-phosphate ⇌ ADP + H+ + D-fructose-1,6-bisphosphate | cytosol | 2.7.1.56 | 508451_._15_._peg_._1907 or 508451_._15_._peg_._1619 | -
D-Fructose 1-phosphate D-glyceraldehyde-3-phosphate-lyase | D-fructose-1-phosphate ⇌ Glycerone-phosphate + D-Glyceraldehyde | cytosol | 4.1.2.13 | 508451_._15_._peg_._1404 | -
L-Rhamnulose-1-phosphate lactaldehyde-lyase | L-Rhamnulose 1-phosphate ⇌ Glycerone-phosphate + L-Lactaldehyde | cytosol | 4.1.2.19 | 508451_._15_._peg_._1535 | -
ATP:D-glyceraldehyde 3-phosphotransferase | ATP + D-Glyceraldehyde ⇌ ADP + H+ + Glyceraldehyde3-phosphate | cytosol | 2.7.1.28 | 508451_._15_._peg_._496 | -

Genes: 508451_._15_._peg_._496, 508451_._15_._peg_._1907, 508451_._15_._peg_._1619, 508451_._15_._peg_._1952, 508451_._15_._peg_._1404, 508451_._15_._peg_._1535

Subsystem: Fructose and mannose metabolism